# Cardiolipin Biosynthesis CL(12:0(3-OH)/10:0(3-OH)/12:0(3-OH)/10:0(3-OH)) (SMP0669075)

Organism: Escherichia coli (strain SMS-3-5 / SECEC)
Category: Metabolite Pathway / Metabolic
Propagated by homology from SMP0641364

## Description
Phospholipids are membrane components in E. coli. The major phospholipids of E. coli are phosphatidylethanolamine, phosphatidylglycerol, and cardiolipin. All phospholipids contain sn-glycerol-3-phosphate esterified with fatty acids at the sn-1 and sn-2 positions. The reaction starts from a glycerone phosphate (dihydroxyacetone phosphate) produced in glycolysis. The glycerone phosphate is transformed into an sn-glycerol 3-phosphate (glycerol 3 phosphate) by NADPH-driven glycerol-3-phosphate dehydrogenase. sn-Glycerol 3-phosphate is transformed to a 1-acyl-sn-glycerol 3-phosphate (lysophosphatidic acid). This can be achieved by an sn-glycerol-3-phosphate acyltransferase that interacts either with a long-chain acyl-CoA or with an acyl-[acp]. The 1-acyl-sn-glycerol 3-phosphate is transformed into a 1,2-diacyl-sn-glycerol 3-phosphate (phosphatidic acid) through a 1-acylglycerol-3-phosphate O-acyltransferase. This compound is then converted into a CPD-diacylglycerol through a CTP phosphatidate cytididyltransferase. CPD-diacylglycerol can be transformed either into an L-1-phosphatidylserine or an L-1-phosphatidylglycerol-phosphate through a phosphatidylserine synthase or a phosphatidylglycerophosphate synthase, respectively. The L-1-phosphatidylserine transforms into L-1-phosphatidylethanolamine through a phosphatidylserine decarboxylase. On the other hand, L-1-phosphatidylglycerol-phosphate gets transformed into an L-1-phosphatidyl-glycerol through a phosphatidylglycerophosphatase. These 2 products combine to produce a cardiolipin and an ethanolamine. The L-1 phosphatidyl-glycerol can also interact with cardiolipin synthase resulting in a glycerol and a cardiolipin.

## References
PMID 18708504